Valine, leucine, and isoleucine metabolism in an organism or community that the file does not name
Subsystem of P_capillosus (behzadk/ParaGEM), a genome-scale metabolic model of an organism or community that the file does not name. It holds 15 reactions and 13 genes.
The model file names no subsystems; reactions are grouped by the subsystem or pathway that their identifiers have in BiGG, VMH, KEGG or MetaCyc, so a group may be only a fragment of its pathway.

1. Acetolactate synthase (ACLS), EC 2.2.1.6
   H+ + 2 Pyruvate → (S)-2-Acetolactate + CO2  (cytosol)
   Genes: EDN02110_1 or (EDM97443_1 and EDN02110_1) or (EDN02109_1 and EDN02110_1)

2. Ketol-acid reductoisomerase (2,3-dihydroxy-3-methylbutanoate) (KARA1), EC 1.1.1.86
   (R)-2,3-Dihydroxy-3-methylbutanoate + NADP+ ⇌ (S)-2-Acetolactate + H+ + NADPH  (cytosol)
   Genes: EDN02108_1

3. Dihydroxy-acid dehydratase (2,3-dihydroxy-3-methylbutanoate) (DHAD1), EC 4.2.1.9
   (R)-2,3-Dihydroxy-3-methylbutanoate → 3-Methyl-2-oxobutanoate + H2O  (cytosol)
   Genes: EDN02104_1

4. 2-isopropylmalate synthase (IPPS), EC 2.3.3.13
   3-Methyl-2-oxobutanoate + Acetyl-CoA + H2O → 3-Carboxy-3-hydroxy-4-methylpentanoate + CoA + H+  (cytosol)
   Genes: EDM98802_1

5. 2-isopropylmalate hydratase (IPPMIb), EC 4.2.1.33
   2-Isopropylmaleate + H2O ⇌ 3-Carboxy-3-hydroxy-4-methylpentanoate  (cytosol)
   Genes: EDN00015_1 or (EDN00014_1 and EDN00015_1) or (EDN00165_1 and EDN00166_1)

6. Valine transaminase (VALTA), EC 2.6.1.6
   2-Oxoglutarate + L-Valine ⇌ 3-Methyl-2-oxobutanoate + L-Glutamate  (cytosol)
   Genes: EDM98920_1

7. Isoleucine transaminase (ILETA), EC 2.6.1.42
   2-Oxoglutarate + L-Isoleucine ⇌ (S)-3-Methyl-2-oxopentanoate + L-Glutamate  (cytosol)
   Genes: EDM98920_1

8. Leucine transaminase (LEUTA), EC 2.6.1.67
   2-Oxoglutarate + L-Leucine ⇌ 4-Methyl-2-oxopentanoate + L-Glutamate  (cytosol)
   Genes: EDM98920_1

9. 3-isopropylmalate dehydrogenase (IPMD), EC 1.1.1.85
   3-Carboxy-2-hydroxy-4-methylpentanoate + NAD+ → 3-Carboxy-4-methyl-2-oxopentanoate + H+ + NADH  (cytosol)
   Genes: EDN00164_1

10. 2-Oxo-4-methyl-3-carboxypentanoate decarboxylation (OMCDC), EC 1.1.1.85
   3-Carboxy-4-methyl-2-oxopentanoate + H+ → 4-Methyl-2-oxopentanoate + CO2  (cytosol)
   Genes: none (spontaneous)

11. 3-isopropylmalate dehydratase (IPPMIa), EC 4.2.1.33
   3-Carboxy-2-hydroxy-4-methylpentanoate ⇌ 2-Isopropylmaleate + H2O  (cytosol)
   Genes: EDN00015_1 or (EDN00014_1 and EDN00015_1) or (EDN00165_1 and EDN00166_1)

12. L-threonine deaminase (THRD_L), EC 4.3.1.19
   L-Threonine → 2-Oxobutanoate + Ammonium  (cytosol)
   Genes: EDN02126_1

13. 2-aceto-2-hydroxybutanoate synthase (ACHBS), EC 2.2.1.6
   2-Oxobutanoate + H+ + Pyruvate → (S)-2-Aceto-2-hydroxybutanoate + CO2  (cytosol)
   Genes: (EDM97443_1 and EDN02110_1) or (EDN02109_1 and EDN02110_1)

14. Ketol-acid reductoisomerase (2-Acetolactate) (KARA2), EC 1.1.1.86
   (S)-2-Aceto-2-hydroxybutanoate + H+ + NADPH ⇌ (R)-2,3-Dihydroxy-3-methylpentanoate + NADP+  (cytosol)
   Genes: EDN02108_1

15. Dihydroxy-acid dehydratase (2,3-dihydroxy-3-methylpentanoate) (DHAD2), EC 4.2.1.9
   (R)-2,3-Dihydroxy-3-methylpentanoate → (S)-3-Methyl-2-oxopentanoate + H2O  (cytosol)
   Genes: EDN02104_1